One subsystem of AGORA2 Staphylococcus aureus A8796, a genome-scale metabolic model of Staphylococcus aureus A8796, version 2.01: 9 reactions and 8 genes.

1. acetyl-CoA C-acyltransferase (butanoyl-CoA) (r), EC 2.3.1.16
   Acetyl-CoA + Butanoyl-CoA <=> 3-Oxohexanoyl-CoA + CoA  (cytosol)
   Genes: (SLAG_RS08850 or SLAG_RS15200 or SLAG_RS12390) or (SLAG_RS12390 or SLAG_RS15200)
   MetaNetX MNXR343

2. acetyl-CoA C-acyltransferase (hexanoyl-CoA) (r), EC 2.3.1.16
   Acetyl-CoA + Hexanoyl-CoA (n-C6:0CoA) <=> 3-Oxooctanoyl-CoA + CoA  (cytosol)
   Genes: SLAG_RS08850 or SLAG_RS15200 or SLAG_RS12390
   MetaNetX MNXR344

3. acetyl-CoA C-acyltransferase (octanoyl-CoA) (r), EC 2.3.1.16
   Acetyl-CoA + Octanoyl-CoA (n-C8:0CoA) <=> 3-Oxodecanoyl-CoA + CoA  (cytosol)
   Genes: SLAG_RS15200 or SLAG_RS08850 or SLAG_RS12390
   MetaNetX MNXR345

4. acetyl-CoA C-acyltransferase (decanoyl-CoA) (r), EC 2.3.1.16
   Acetyl-CoA + Decanoyl-CoA (n-C10:0CoA) <=> 3-Oxododecanoyl-CoA + CoA  (cytosol)
   Genes: SLAG_RS08850 or SLAG_RS15200 or SLAG_RS12390
   MetaNetX MNXR346

5. acetyl-CoA C-acyltransferase (dodecanoyl-CoA) (r), EC 2.3.1.16
   Acetyl-CoA + Dodecanoyl-CoA (n-C12:0CoA) <=> 3-Oxotetradecanoyl-CoA + CoA  (cytosol)
   Genes: SLAG_RS12390 or SLAG_RS15200 or SLAG_RS08850
   MetaNetX MNXR347

6. acetyl-CoA C-acyltransferase (tetradecanoyl-CoA) (r), EC 2.3.1.16
   Acetyl-CoA + Tetradecanoyl-CoA (n-C14:0CoA) <=> 3-oxopalmitoyl-CoA(4-) + CoA  (cytosol)
   Genes: SLAG_RS08850 or SLAG_RS15200 or SLAG_RS12390
   MetaNetX MNXR348

7. Acetyl Coenzyme A Carboxylase, EC 6.4.1.2
   Acetyl-CoA + ATP + Bicarbonate => ADP + H+ + Malonyl-CoA + phosphate  (cytosol)
   Genes: SLAG_RS13160 or SLAG_RS13155
   Rhea 11311; KEGG R00742; MetaNetX MNXR95219

8. Malonyl Coenzyme A-Acp Transacylase, EC 2.3.1.85
   acyl carrier protein + Malonyl-CoA <=> CoA + Malonyl-[acyl-carrier protein]  (cytosol)
   Genes: SLAG_RS14395
   MetaNetX MNXR35619

9. Acetyl Coenzyme A Acp Transacylase, EC 2.3.1.38
   acyl carrier protein + Acetyl-CoA <=> Acetyl-ACP + CoA  (cytosol)
   Genes: SLAG_RS11640 and SLAG_RS11645
   MetaNetX MNXR35617

Subsystem: Fatty acid oxidation